Folate metabolism in Thermus scotoductus DSM 8553
Subsystem of AGORA2 Thermus scotoductus DSM 8553, a genome-scale metabolic model of Thermus scotoductus DSM 8553, version 2.01. It holds 22 reactions and 15 genes.

1. 4-amino-4-deoxychorismate synthase (ADCS), EC 2.6.1.85
   chorismate + L-glutamine => 4-amino-4-deoxychorismate + L-glutamate  (cytosol)
   Genes: F604_RS0101570 or F604_RS0105285 or F604_RS0101570

2. 4-aminobenzoate synthase (ADCL), EC 4.1.3.38
   4-amino-4-deoxychorismate => 4-Aminobenzoate + H+ + Pyruvate  (cytosol)
   Genes: F604_RS0101575

3. dihydropteroate synthase (DHPS), EC 2.5.1.15
   2-Amino-4-hydroxy-6-hydroxymethyl-7,8-dihydropteridine + 4-Aminobenzoate => Dihydropteroate + H2O  (cytosol)
   Genes: folP [F604_RS0105425]

4. dihydrofolate synthase (DHFS), EC 6.3.2.12
   ATP + Dihydropteroate + L-glutamate => ADP + 7,8-Dihydrofolate + H+ + phosphate  (cytosol)
   Genes: (F604_RS0107110 or F604_RS0104425) and (F604_RS0104425 or F604_RS0107110)

5. dihydropteroate synthase (FOLD3), EC 2.5.1.15
   2-Amino-4-hydroxy-6-hydroxymethyl-7,8-dihydropteridine diphosphate + 4-Aminobenzoate => Dihydropteroate + Diphosphate  (cytosol)
   Genes: folP [F604_RS0105425]

6. Folylpolyglutamate Synthetase (10Fthf) (FPGS7), EC 6.3.2.17
   10-Formyltetrahydrofolate + ATP + 4 L-glutamate => 10-formyltetrahydrofolate-[Glu](5) + ADP + 3 H2O + H+ + phosphate  (cytosol)
   Genes: (F604_RS0107110 or F604_RS0104425) and (F604_RS0107110 or F604_RS0104425)

7. TetrahydrofolateL-glutamate gamma-ligase (ADP-forming) (FPGS_tm), EC 6.3.2.17
   ATP + L-glutamate + 5,6,7,8-Tetrahydrofolate => ADP + H+ + phosphate + Tetrahydrofolyl-[Glu](2)  (cytosol)
   Genes: (F604_RS0107110 or F604_RS0104425) and (F604_RS0107110 or F604_RS0104425)

8. alkaline phosphatase (Dihydroneopterin) (AKP1), EC 3.1.3.1
   7,8-dihydroneopterin 3-triphosphate(4-) + 3 H2O => Dihydroneopterin + 2 H+ + 3 phosphate  (cytosol)
   Genes: F604_RS0106300

9. dihydroneopterin aldolase (DHNPA), EC 4.1.2.25
   Dihydroneopterin => 2-Amino-4-hydroxy-6-hydroxymethyl-7,8-dihydropteridine + glycolaldehyde  (cytosol)
   Genes: folB [F604_RS0105430]

10. 2-amino-4-hydroxy-6-hydroxymethyldihydropteridine diphosphokinase (HPPK), EC 2.7.6.3
   2-Amino-4-hydroxy-6-hydroxymethyl-7,8-dihydropteridine + ATP => 2-Amino-4-hydroxy-6-hydroxymethyl-7,8-dihydropteridine diphosphate + AMP + H+  (cytosol)
   Genes: folK [F604_RS0111015]

11. Dihydroneopterin triphosphate pyrophosphatase (DNTPPA), EC 3.6.1.-
   7,8-dihydroneopterin 3-triphosphate(4-) + H2O => Dihydroneopterin monophosphate + H+ + Diphosphate  (cytosol)
   Genes: F604_RS0106775

12. Dihydroneopterin monophosphate dephosphorylase (DNMPPA), EC 3.6.1.-
   Dihydroneopterin monophosphate + H2O => Dihydroneopterin + phosphate  (cytosol)
   Genes: F604_RS0106775

13. 5-Formethyltetrahydrofolate Cyclo-Ligase (FTHFCL), EC 6.3.3.2
   5-formyltetrahydrofolate(2-) + ATP => ADP + 5,10-Methenyltetrahydrofolate + phosphate  (cytosol)
   Genes: F604_RS0110005

14. Methenyltetrahydrofolate Cyclohydrolase (MTHFC), EC 3.5.4.9
   H2O + 5,10-Methenyltetrahydrofolate <=> 10-Formyltetrahydrofolate + H+  (cytosol)
   Genes: F604_RS0104030 and F604_RS0104030

15. formyltetrahydrofolate deformylase (FTHFD), EC 3.5.1.10
   10-Formyltetrahydrofolate + H2O => Formate + H+ + 5,6,7,8-Tetrahydrofolate  (cytosol)
   Genes: purU [F604_RS0107030]

16. tetrahydrofolate NAD oxidoreductase (FOLR3), EC 1.5.1.3
   2 NAD+ + 5,6,7,8-Tetrahydrofolate <=> Folate + H+ + 2 NADH  (cytosol)

17. Methylenetetrahydrofolate Dehydrogenase (NADP) (MTHFD), EC 1.5.1.5
   5,10-Methylenetetrahydrofolate + NADP+ <=> 5,10-Methenyltetrahydrofolate + NADPH  (cytosol)
   Genes: F604_RS0104030 and F604_RS0104030

18. methylenetetrahydrofolate reductase NADPH2 (METFR), EC 1.5.1.20
   5-Methyltetrahydrofolate + NADP+ <=> 2 H+ + 5,10-Methylenetetrahydrofolate + NADPH  (cytosol)
   Genes: metF [F604_RS0109665]

19. GTP 7, 8-8, 9-Dihydrolase (r0120), EC 3.5.4.16
   GTP + H2O => Formamidopyrimidine nucleoside triphosphate  (cytosol)
   Genes: folE [F604_RS0103070]

20. Formamidopyrimidine Nucleoside Triphosphate 7, 8-8, 9-Dihydrolase (r0775), EC 3.5.4.16
   Formamidopyrimidine nucleoside triphosphate + H2O => 2,5-Diaminopyrimidine nucleoside triphosphate + Formate + H+  (cytosol)
   Genes: folE [F604_RS0103070]

21. GTP 7, 8-8, 9-Dihydrolase (r0777), EC 3.5.4.16
   2,5-Diaminopyrimidine nucleoside triphosphate => 2,5-Diamino-6-(5-triphosphoryl-3,4-trihydroxy-2-oxopentyl)- amino-4-oxopyrimidine  (cytosol)
   Genes: folE [F604_RS0103070]

22. 2-Amino-4-Hydroxy-6- (Erythro-1, 2, 3-Trihydroxypropyl) Dihydropteridine Triphosphate 7, 8-8, 9-Dihydrolase (r0708), EC 3.5.4.16
   7,8-dihydroneopterin 3-triphosphate(4-) + H2O => 2,5-Diamino-6-(5-triphosphoryl-3,4-trihydroxy-2-oxopentyl)- amino-4-oxopyrimidine  (cytosol)
   Genes: folE [F604_RS0103070]